# Nucleotide metabolism - Klebsiella sp. M5al
KEGG pathway klm01232
Organism: Klebsiella sp. M5al (Prokaryotes > Bacteria > Enterobacteria > Klebsiella)
Derived from the reference map by orthology, which does not show that the pathway is active here.
Only part of this genome's gene assignments is listed here.
Class: Pathway map

## Deoxyribonucleotide biosynthesis, ADP/GDP/CDP/UDP => dATP/dGTP/dCTP/dUTP (module M00053, complete in this genome)
Step 1: ADP => dADP. dADP + Thioredoxin disulfide + H2O <=> Thioredoxin + ADP (R02017, EC 1.17.4.1). Catalysed by ribonucleoside-diphosphate reductase alpha chain: BWI76_19940, BWI76_22055; ribonucleoside-diphosphate reductase beta chain: BWI76_19945, BWI76_22060.
Step 2: dADP <=> dATP. ATP + dADP <=> ADP + dATP (R01137, EC 2.7.4.6). Catalysed by nucleoside-diphosphate kinase: BWI76_21100.
Step 3: New starting compound: GDP => dGDP. dGDP + Thioredoxin disulfide + H2O <=> GDP + Thioredoxin (R02019, EC 1.17.4.1). Catalysed by ribonucleoside-diphosphate reductase alpha chain: BWI76_19940, BWI76_22055; ribonucleoside-diphosphate reductase beta chain: BWI76_19945, BWI76_22060.
Step 4: dGDP <=> dGTP. ATP + dGDP <=> ADP + dGTP (R01857, EC 2.7.4.6). Catalysed by nucleoside-diphosphate kinase: BWI76_21100.
Step 5: New starting compound: CDP => dCDP. dCDP + Thioredoxin disulfide + H2O <=> Thioredoxin + CDP (R02024, EC 1.17.4.1). Catalysed by ribonucleoside-diphosphate reductase alpha chain: BWI76_19940, BWI76_22055; ribonucleoside-diphosphate reductase beta chain: BWI76_19945, BWI76_22060.
Step 6: dCDP <=> dCTP. ATP + dCDP <=> ADP + dCTP (R02326, EC 2.7.4.6). Catalysed by nucleoside-diphosphate kinase: BWI76_21100.
Step 7: New starting compound: UDP <=> dUDP. dUDP + Thioredoxin disulfide + H2O <=> Thioredoxin + UDP (R02018, EC 1.17.4.1). Catalysed by ribonucleoside-diphosphate reductase alpha chain: BWI76_19940, BWI76_22055; ribonucleoside-diphosphate reductase beta chain: BWI76_19945, BWI76_22060.
Step 8: dUDP <=> dUTP. ATP + dUDP <=> ADP + dUTP (R02331, EC 2.7.4.6). Catalysed by nucleoside-diphosphate kinase: BWI76_21100.

## Pyrimidine deoxyribonucleotide biosynthesis, UDP => dTTP (module M00938, complete in this genome)
Step 1: UDP <=> dUDP. Reaction R02018 (BWI76_19940, BWI76_22055, BWI76_19945, BWI76_22060), as in step 7 of module M00053.
Step 2: dUDP <=> dUTP. Reaction R02331 (BWI76_21100), as in step 8 of module M00053.
Step 3: dUTP => dUMP. dUTP + H2O <=> dUMP + Diphosphate (R02100, EC 3.6.1.23). Catalysed by dUTP diphosphatase: BWI76_27375.
Step 4: dUMP => dTMP. dUMP + 5,10-Methylenetetrahydrofolate <=> Dihydrofolate + dTMP (R02101, EC 2.1.1.45). Catalysed by thymidylate synthase: BWI76_14320.
Step 5: dTMP => dTDP. ATP + dTMP <=> ADP + dTDP (R02094, EC 2.7.4.9). Catalysed by dTMP kinase: BWI76_11115.
Step 6: dTDP <=> dTTP. ATP + dTDP <=> ADP + dTTP (R02093, EC 2.7.4.6). Catalysed by nucleoside-diphosphate kinase: BWI76_21100.

## Guanine ribonucleotide biosynthesis, IMP => GDP,GTP (module M00050, complete in this genome)
Step 1: IMP => Xanthosine 5'-phosphate. IMP + NAD+ + H2O <=> Xanthosine 5'-phosphate + NADH + H+ (R01130, EC 1.1.1.205). Catalysed by IMP dehydrogenase: BWI76_21030.
Step 2: Xanthosine 5'-phosphate => GMP. ATP + Xanthosine 5'-phosphate + Ammonia <=> AMP + Diphosphate + GMP (R01230, EC 6.3.5.2). Catalysed by GMP synthase (glutamine-hydrolysing): BWI76_14000, BWI76_20675, BWI76_21025. Alternatively: ATP + Xanthosine 5'-phosphate + L-Glutamine + H2O <=> AMP + Diphosphate + GMP + L-Glutamate (R01231, EC 6.3.5.2). Catalysed by GMP synthase (glutamine-hydrolysing): BWI76_14000, BWI76_20675, BWI76_21025.
Step 3: GMP <=> GDP. ATP + GMP <=> ADP + GDP (R00332, EC 2.7.4.8). Catalysed by guanylate kinase: BWI76_27420.
Step 4: GDP <=> GTP. ATP + GDP <=> ADP + GTP (R00330, EC 2.7.4.6). Catalysed by nucleoside-diphosphate kinase: BWI76_21100.

## Pyrimidine ribonucleotide biosynthesis, UMP => UDP/UTP,CDP/CTP (module M00052, complete in this genome)
Step 1: UMP <=> UDP. ATP + UMP <=> ADP + UDP (R00158, EC 2.7.4.22). Catalysed by uridylate kinase: BWI76_05220.
Step 2: UDP <=> UTP. ATP + UDP <=> ADP + UTP (R00156, EC 2.7.4.6). Catalysed by nucleoside-diphosphate kinase: BWI76_21100.
Step 3: UTP => CTP. ATP + UTP + Ammonia <=> ADP + Orthophosphate + CTP (R00571, EC 6.3.4.2). Catalysed by CTP synthase: BWI76_10250, pyrG (BWI76_22795). Alternatively: ATP + UTP + L-Glutamine + H2O <=> ADP + Orthophosphate + CTP + L-Glutamate (R00573, EC 6.3.4.2). Catalysed by CTP synthase: BWI76_10250, pyrG.
Step 4: CTP <=> CDP. ATP + CDP <=> ADP + CTP (R00570, EC 2.7.4.6). Catalysed by nucleoside-diphosphate kinase: BWI76_21100.

## Adenine ribonucleotide biosynthesis, IMP => ADP,ATP (module M00049, complete in this genome)
Step 1: IMP => N6-(1,2-Dicarboxyethyl)-AMP. GTP + IMP + L-Aspartate <=> GDP + Orthophosphate + N6-(1,2-Dicarboxyethyl)-AMP (R01135, EC 6.3.4.4). Catalysed by adenylosuccinate synthase: BWI76_02565.
Step 2: N6-(1,2-Dicarboxyethyl)-AMP => AMP. N6-(1,2-Dicarboxyethyl)-AMP <=> Fumarate + AMP (R01083, EC 4.3.2.2). Catalysed by adenylosuccinate lyase: BWI76_11305.
Step 3: AMP <=> ADP. ATP + AMP <=> 2 ADP (R00127, EC 2.7.4.3). Catalysed by adenylate kinase: BWI76_06840.
Step 4: ADP <=> ATP. ATP + NDP <=> ADP + Nucleoside triphosphate (R00331, EC 2.7.4.6). Catalysed by nucleoside-diphosphate kinase: BWI76_21100.

## Adenine ribonucleotide degradation, AMP => Urate (module M00958, partly present)
Step 1: AMP => IMP. Reaction R00181.
Step 2: IMP => Inosine. IMP + H2O <=> Inosine + Orthophosphate (R01126, EC 3.1.3.5). Catalysed by 5'-nucleotidase: BWI76_08200; 5'/3'-nucleotidase: BWI76_03465, BWI76_22660; 5'-nucleotidase / UDP-sugar diphosphatase: ushA (BWI76_06865).
Step 3: From the substrate of step 1: AMP => Adenosine. AMP + H2O <=> Adenosine + Orthophosphate (R00183, EC 3.1.3.5). Catalysed by 5'-nucleotidase: BWI76_08200; 5'/3'-nucleotidase: BWI76_03465, BWI76_22660; 5'-nucleotidase / UDP-sugar diphosphatase: ushA.
Step 4: Adenosine => Inosine. Adenosine + H2O <=> Inosine + Ammonia (R01560, EC 3.5.4.4). Catalysed by adenosine deaminase: BWI76_16325; purine-nucleoside/S-methyl-5'-thioadenosine phosphorylase / adenosine deaminase: BWI76_16890, BWI76_21445.
Step 5: Inosine <=> Hypoxanthine. Inosine + Orthophosphate <=> Hypoxanthine + alpha-D-Ribose 1-phosphate (R01863, EC 2.4.2.1). Catalysed by purine-nucleoside phosphorylase: BWI76_20605; purine-nucleoside phosphorylase: BWI76_04145; purine-nucleoside/S-methyl-5'-thioadenosine phosphorylase / adenosine deaminase: BWI76_16890, BWI76_21445; purine/pyrimidine-nucleoside phosphorylase: BWI76_06200.
Step 6: Hypoxanthine => Xanthine. Reaction R01768 or R01769.
Step 7: Xanthine => Urate. Reaction R02103 or R02107.

## Guanine ribonucleotide degradation, GMP => Urate (module M00959, partly present)
Step 1: GMP => Guanosine. GMP + H2O <=> Guanosine + Orthophosphate (R01227, EC 3.1.3.5). Catalysed by 5'-nucleotidase: BWI76_08200; 5'/3'-nucleotidase: BWI76_03465, BWI76_22660; 5'-nucleotidase / UDP-sugar diphosphatase: ushA.
Step 2: Guanosine <=> Guanine. Guanosine + Orthophosphate <=> Guanine + alpha-D-Ribose 1-phosphate (R02147, EC 2.4.2.1). Catalysed by purine-nucleoside phosphorylase: BWI76_20605; purine-nucleoside phosphorylase: BWI76_04145; purine-nucleoside/S-methyl-5'-thioadenosine phosphorylase / adenosine deaminase: BWI76_16890, BWI76_21445; purine/pyrimidine-nucleoside phosphorylase: BWI76_06200.
Step 3: Guanine => Xanthine. Guanine + H2O <=> Xanthine + Ammonia (R01676, EC 3.5.4.3). Catalysed by guanine deaminase: BWI76_10520.
Step 4: Xanthine => Urate. Reaction R02103 or R02107.

## Further reactions
* AMP => Adenine. AMP + H2O <=> Adenine + D-Ribose 5-phosphate (R00182, EC 3.2.2.4). Catalysed by AMP nucleosidase: BWI76_18545; pyrimidine/purine-5'-nucleotide nucleosidase: BWI76_22870.
* Adenine <=> AMP. AMP + Diphosphate <=> Adenine + 5-Phospho-alpha-D-ribose 1-diphosphate (R00190, EC 2.4.2.7). Catalysed by adenine phosphoribosyltransferase: BWI76_06815.
* Adenine => Hypoxanthine. Adenine + H2O <=> Hypoxanthine + Ammonia (R01244, EC 3.5.4.2). Catalysed by adenine deaminase: BWI76_19395.
* Hypoxanthine => IMP. IMP + Diphosphate <=> Hypoxanthine + 5-Phospho-alpha-D-ribose 1-diphosphate (R01132, EC 2.4.2.8). Catalysed by hypoxanthine phosphoribosyltransferase: BWI76_04955.
* GMP => IMP. IMP + Ammonia + NADP+ <=> GMP + NADPH + H+ (R01134, EC 1.7.1.7). Catalysed by GMP reductase: BWI76_04825.
* dGTP => Deoxyguanosine. dGTP + H2O <=> Deoxyguanosine + Triphosphate (R01856, EC 3.1.5.1). Catalysed by dGTPase: BWI76_05175.
* dGMP => Deoxyguanosine. dGMP + H2O <=> Deoxyguanosine + Orthophosphate (R01968, EC 3.1.3.5, 3.1.3.89). Catalysed by 5'-nucleotidase: BWI76_08200; 5'/3'-nucleotidase: BWI76_03465, BWI76_22660; 5'-deoxynucleotidase: BWI76_20210; 5'-nucleotidase / UDP-sugar diphosphatase: ushA.
* Deoxyguanosine <=> Guanine. Deoxyguanosine + Orthophosphate <=> Guanine + 2-Deoxy-D-ribose 1-phosphate (R01969, EC 2.4.2.1). Catalysed by purine-nucleoside phosphorylase: BWI76_20605; purine-nucleoside phosphorylase: BWI76_04145.
* Guanine => GMP. GMP + Diphosphate <=> Guanine + 5-Phospho-alpha-D-ribose 1-diphosphate (R01229, EC 2.4.2.22, 2.4.2.8). Catalysed by hypoxanthine phosphoribosyltransferase: BWI76_04955; xanthine phosphoribosyltransferase: BWI76_05545.
* dGMP <=> dGDP. ATP + dGMP <=> ADP + dGDP (R02090, EC 2.7.4.8). Catalysed by guanylate kinase: BWI76_27420.
* CMP => Cytosine. CMP + H2O <=> Cytosine + D-Ribose 5-phosphate (R00510, EC 3.2.2.10). Catalysed by pyrimidine/purine-5'-nucleotide nucleosidase: BWI76_22870.
* Cytosine => Uracil. Cytosine + H2O <=> Uracil + Ammonia (R00974, EC 3.5.4.1). Catalysed by cytosine/creatinine deaminase: BWI76_07850, BWI76_26030.
* Uracil => UMP. UMP + Diphosphate <=> Uracil + 5-Phospho-alpha-D-ribose 1-diphosphate (R00966, EC 2.4.2.9). Catalysed by uracil phosphoribosyltransferase: BWI76_20945.
* UMP => Uridine. UMP + H2O <=> Uridine + Orthophosphate (R00963, EC 3.1.3.5). Catalysed by 5'-nucleotidase: BWI76_08200; 5'/3'-nucleotidase: BWI76_03465, BWI76_22660; 5'-nucleotidase / UDP-sugar diphosphatase: ushA.
* Uridine => UMP. ATP + Uridine <=> ADP + UMP (R00964, EC 2.7.1.48). Catalysed by uridine kinase: BWI76_19125.
* UMP => Uracil. UMP + H2O <=> Uracil + D-Ribose 5-phosphate (R12955, EC 3.2.2.10). Catalysed by pyrimidine/purine-5'-nucleotide nucleosidase: BWI76_22870.
* Uridine => UMP. GTP + Uridine <=> GDP + UMP (R00968, EC 2.7.1.48). Catalysed by uridine kinase: BWI76_19125.
* Uridine <=> Uracil. Uridine + Orthophosphate <=> Uracil + alpha-D-Ribose 1-phosphate (R01876, EC 2.4.2.2, 2.4.2.3). Catalysed by uridine phosphorylase: BWI76_01010, BWI76_01295; purine/pyrimidine-nucleoside phosphorylase: BWI76_06200.
* CMP => Cytidine. CMP + H2O <=> Cytidine + Orthophosphate (R00511, EC 3.1.3.5). Catalysed by 5'-nucleotidase: BWI76_08200; 5'/3'-nucleotidase: BWI76_03465, BWI76_22660; 5'-nucleotidase / UDP-sugar diphosphatase: ushA.
* Cytidine => CMP. ATP + Cytidine <=> ADP + CMP (R00513, EC 2.7.1.48). Catalysed by uridine kinase: BWI76_19125.
* CMP <=> CDP. ATP + CMP <=> ADP + CDP (R00512, EC 2.7.4.25). Catalysed by CMP/dCMP kinase: BWI76_09775.
* Cytidine => CMP. GTP + Cytidine <=> GDP + CMP (R00517, EC 2.7.1.48). Catalysed by uridine kinase: BWI76_19125.
* Cytidine => Uridine. Cytidine + H2O <=> Uridine + Ammonia (R01878, EC 3.5.4.5). Catalysed by cytidine deaminase: BWI76_19610.
* Cytidine <=> Cytosine. Cytidine + Orthophosphate <=> Cytosine + alpha-D-Ribose 1-phosphate (R02296, EC 2.4.2.2). Catalysed by purine/pyrimidine-nucleoside phosphorylase: BWI76_06200.
* dCTP => dCMP. dCTP + H2O <=> dCMP + Diphosphate (R01668, EC 3.6.1.65). Catalysed by (d)CTP diphosphatase: BWI76_11620.
* dUMP => dUDP. ATP + dUMP <=> ADP + dUDP (R02098, EC 2.7.4.9). Catalysed by dTMP kinase: BWI76_11115.
* dUMP => Deoxyuridine. dUMP + H2O <=> Deoxyuridine + Orthophosphate (R02102, EC 3.1.3.5, 3.1.3.89). Catalysed by 5'-nucleotidase: BWI76_08200; 5'/3'-nucleotidase: BWI76_03465, BWI76_22660; 5'-deoxynucleotidase: BWI76_20210; 5'-nucleotidase / UDP-sugar diphosphatase: ushA.
* Deoxyuridine => dUMP. ATP + Deoxyuridine <=> ADP + dUMP (R02099, EC 2.7.1.21). Catalysed by thymidine kinase: BWI76_17255.
* dCMP => Deoxycytidine. dCMP + H2O <=> Deoxycytidine + Orthophosphate (R01664, EC 3.1.3.5, 3.1.3.89). Catalysed by 5'-nucleotidase: BWI76_08200; 5'/3'-nucleotidase: BWI76_03465, BWI76_22660; 5'-deoxynucleotidase: BWI76_20210; 5'-nucleotidase / UDP-sugar diphosphatase: ushA.
* dCMP <=> dCDP. ATP + dCMP <=> ADP + dCDP (R01665, EC 2.7.4.25). Catalysed by CMP/dCMP kinase: BWI76_09775.
* Deoxycytidine => Deoxyuridine. Deoxycytidine + H2O <=> Deoxyuridine + Ammonia (R02485, EC 3.5.4.5). Catalysed by cytidine deaminase: BWI76_19610.
* dCTP => dUTP. dCTP + H2O <=> dUTP + Ammonia (R02325, EC 3.5.4.13). Catalysed by dCTP deaminase: BWI76_19120.
* dTMP => Thymidine. dTMP + H2O <=> Thymidine + Orthophosphate (R01569, EC 3.1.3.5, 3.1.3.89). Catalysed by 5'-nucleotidase: BWI76_08200; 5'/3'-nucleotidase: BWI76_03465, BWI76_22660; 5'-deoxynucleotidase: BWI76_20210; 5'-nucleotidase / UDP-sugar diphosphatase: ushA.
* Thymidine => dTMP. ATP + Thymidine <=> ADP + dTMP (R01567, EC 2.7.1.21). Catalysed by thymidine kinase: BWI76_17255.
* dTMP => Thymine. dTMP + H2O <=> Thymine + 2-Deoxy-D-ribose 1-phosphate (R12956, EC 3.2.2.10). Catalysed by pyrimidine/purine-5'-nucleotide nucleosidase: BWI76_22870.
* Thymidine <=> Thymine. Thymidine + Orthophosphate <=> Thymine + 2-Deoxy-D-ribose 1-phosphate (R01570, EC 2.4.2.2, 2.4.2.4). Catalysed by thymidine phosphorylase: BWI76_04135; purine/pyrimidine-nucleoside phosphorylase: BWI76_06200.
* dTTP => dTMP. dTTP + H2O <=> dTMP + Diphosphate (R11323, EC 3.6.1.9). Catalysed by nucleoside triphosphate diphosphatase: BWI76_22800.
* Inosine <=> IMP. ATP + Inosine <=> ADP + IMP (R01131, EC 2.7.1.73). Catalysed by inosine kinase: BWI76_06850.
* Adenosine <=> Adenine. Adenosine + Orthophosphate <=> Adenine + alpha-D-Ribose 1-phosphate (R01561, EC 2.4.2.1). Catalysed by purine-nucleoside phosphorylase: BWI76_20605; purine-nucleoside phosphorylase: BWI76_04145; purine-nucleoside/S-methyl-5'-thioadenosine phosphorylase / adenosine deaminase: BWI76_16890, BWI76_21445; purine/pyrimidine-nucleoside phosphorylase: BWI76_06200.
* Xanthine => Xanthosine 5'-phosphate. Xanthosine 5'-phosphate + Diphosphate <=> Xanthine + 5-Phospho-alpha-D-ribose 1-diphosphate (R02142, EC 2.4.2.22, 2.4.2.8). Catalysed by hypoxanthine phosphoribosyltransferase: BWI76_04955; xanthine phosphoribosyltransferase: BWI76_05545.
* Xanthosine 5'-phosphate => Xanthosine. Xanthosine 5'-phosphate + H2O <=> Xanthosine + Orthophosphate (R02719, EC 3.1.3.5). Catalysed by 5'-nucleotidase: BWI76_08200; 5'/3'-nucleotidase: BWI76_03465, BWI76_22660; 5'-nucleotidase / UDP-sugar diphosphatase: ushA.
* Xanthosine <=> Xanthine. Xanthosine + Orthophosphate <=> Xanthine + alpha-D-Ribose 1-phosphate (R02297, EC 2.4.2.1). Catalysed by purine-nucleoside phosphorylase: BWI76_20605; purine-nucleoside phosphorylase: BWI76_04145; purine/pyrimidine-nucleoside phosphorylase: BWI76_06200.
* ATP => AMP. ATP + H2O <=> AMP + Diphosphate (R00087, EC 3.6.1.9). Catalysed by nucleoside triphosphate diphosphatase: BWI76_22800.
* ATP => dATP. ATP + Formate <=> dATP + CO2 + H2O (R11634, EC 1.1.98.6). Catalysed by ribonucleoside-triphosphate reductase (formate): BWI76_02935.
* GTP => GMP. GTP + H2O <=> GMP + Diphosphate (R00426, EC 3.6.1.9). Catalysed by nucleoside triphosphate diphosphatase: BWI76_22800.
* GTP => dGTP. GTP + Formate <=> dGTP + CO2 + H2O (R11633, EC 1.1.98.6). Catalysed by ribonucleoside-triphosphate reductase (formate): BWI76_02935.
* UTP => UMP. UTP + H2O <=> UMP + Diphosphate (R00662, EC 3.6.1.9). Catalysed by nucleoside triphosphate diphosphatase: BWI76_22800.
* UTP => dUTP. UTP + Formate <=> dUTP + CO2 + H2O (R11635, EC 1.1.98.6). Catalysed by ribonucleoside-triphosphate reductase (formate): BWI76_02935.
* CTP => CMP. CTP + H2O <=> CMP + Diphosphate (R00515, EC 3.6.1.65, 3.6.1.9). Catalysed by nucleoside triphosphate diphosphatase: BWI76_22800; (d)CTP diphosphatase: BWI76_11620.
* CTP => dCTP. CTP + Formate <=> dCTP + CO2 + H2O (R11636, EC 1.1.98.6). Catalysed by ribonucleoside-triphosphate reductase (formate): BWI76_02935.
* Guanosine <=> GMP. ATP + Guanosine <=> ADP + GMP (R01228, EC 2.7.1.73). Catalysed by inosine kinase: BWI76_06850.
* XTP => Xanthosine 5'-phosphate. XTP + H2O <=> Xanthosine 5'-phosphate + Diphosphate (R02720, EC 3.6.1.66). Catalysed by XTP/dITP diphosphohydrolase: BWI76_24115.
* dIDP <=> dITP. ATP + dIDP <=> ADP + dITP (R03530, EC 2.7.4.6). Catalysed by nucleoside-diphosphate kinase: BWI76_21100.
* dITP => 2'-Deoxyinosine 5'-phosphate. dITP + H2O <=> 2'-Deoxyinosine 5'-phosphate + Diphosphate (R03531, EC 3.6.1.66). Catalysed by XTP/dITP diphosphohydrolase: BWI76_24115.
* 2'-Deoxyinosine 5'-phosphate => Deoxyinosine. 2'-Deoxyinosine 5'-phosphate + H2O <=> Deoxyinosine + Orthophosphate (R12958, EC 3.1.3.5, 3.1.3.89). Catalysed by 5'-nucleotidase: BWI76_08200; 5'/3'-nucleotidase: BWI76_03465, BWI76_22660; 5'-deoxynucleotidase: BWI76_20210; 5'-nucleotidase / UDP-sugar diphosphatase: ushA.
* Deoxyinosine <=> Hypoxanthine. Deoxyinosine + Orthophosphate <=> Hypoxanthine + 2-Deoxy-D-ribose 1-phosphate (R02748, EC 2.4.2.1). Catalysed by purine-nucleoside phosphorylase: BWI76_20605; purine-nucleoside phosphorylase: BWI76_04145.
* XTP => XDP. XTP + H2O <=> XDP + Orthophosphate (R12589, EC 3.6.1.73). Catalysed by inosine/xanthosine triphosphatase: BWI76_04195.
* ITP => IDP. ITP + H2O <=> IDP + Orthophosphate (R00719, EC 3.6.1.73). Catalysed by inosine/xanthosine triphosphatase: BWI76_04195.
* IDP <=> ITP. ATP + IDP <=> ADP + ITP (R00722, EC 2.7.4.6). Catalysed by nucleoside-diphosphate kinase: BWI76_21100.
* dAMP <=> dADP. ATP + dAMP <=> ADP + dADP (R01547, EC 2.7.4.3). Catalysed by adenylate kinase: BWI76_06840.
* dAMP => Deoxyadenosine. dAMP + H2O <=> Deoxyadenosine + Orthophosphate (R02088, EC 3.1.3.5, 3.1.3.89). Catalysed by 5'-nucleotidase: BWI76_08200; 5'/3'-nucleotidase: BWI76_03465, BWI76_22660; 5'-deoxynucleotidase: BWI76_20210; 5'-nucleotidase / UDP-sugar diphosphatase: ushA.
* Deoxyadenosine => Deoxyinosine. Deoxyadenosine + H2O <=> Deoxyinosine + Ammonia (R02556, EC 3.5.4.4). Catalysed by adenosine deaminase: BWI76_16325.
* Deoxyadenosine <=> Adenine. Deoxyadenosine + Orthophosphate <=> Adenine + 2-Deoxy-D-ribose 1-phosphate (R02557, EC 2.4.2.1). Catalysed by purine-nucleoside phosphorylase: BWI76_20605; purine-nucleoside phosphorylase: BWI76_04145.

## Modules complete in this genome
* Adenine ribonucleotide biosynthesis, IMP => ADP,ATP (M00049)
* Guanine ribonucleotide biosynthesis, IMP => GDP,GTP (M00050)
* Pyrimidine ribonucleotide biosynthesis, UMP => UDP/UTP,CDP/CTP (M00052)
* Deoxyribonucleotide biosynthesis, ADP/GDP/CDP/UDP => dATP/dGTP/dCTP/dUTP (M00053)
* Pyrimidine deoxyribonucleotide biosynthesis, UDP => dTTP (M00938)
